One subsystem of Genome-scale model of Yarrowia lipolytica W29 (Wheeldon-Lab/iyali26_gem), a genome-scale metabolic model of Yarrowia lipolytica: 28 reactions.

1. ergosterol transport
   ergosterol [cytoplasm] ⇌ ergosterol [lipid particle]

2. H+ diffusion
   H+_p+1 [cytoplasm] ⇌ H+_p+1 [lipid particle]

3. coenzyme A: cytoplasm to LP
   coenzyme A [cytoplasm] ⇌ coenzyme A [lipid particle]

4. hexadecanoate (n-C16:0) transport, cytoplasm-lipid particle
   palmitate [cytoplasm] ⇌ palmitate [lipid particle]

5. hexadecenoate (n-C16:1) transport, cytoplasm-lipid particle
   palmitoleate [cytoplasm] ⇌ palmitoleate [lipid particle]

6. octadecanoate (n-C18:0) transport, cytoplasm-lipid particle
   stearate [cytoplasm] ⇌ stearate [lipid particle]

7. octadecenoate (n-C18:1) transport, cytoplasm-lipid particle
   oleate [cytoplasm] ⇌ oleate [lipid particle]

8. lauroyl-CoA transport, cytoplasm-lipid particle
   lauroyl-CoA [cytoplasm] ⇌ lauroyl-CoA [lipid particle]

9. myristoyl-CoA transport, cytoplasm-lipid particle
   myristoyl-CoA [cytoplasm] ⇌ myristoyl-CoA [lipid particle]

10. palmitoyl-CoA transport, cytoplasm-lipid particle
   palmitoyl-CoA [cytoplasm] ⇌ palmitoyl-CoA [lipid particle]

11. palmitoleoyl-CoA transport, cytoplasm-lipid particle
   palmitoleoyl-CoA [cytoplasm] ⇌ palmitoleoyl-CoA [lipid particle]

12. stearoyl-CoA transport, cytoplasm-lipid particle
   stearoyl-CoA [cytoplasm] ⇌ stearoyl-CoA [lipid particle]

13. oleoyl-CoA transport, cytoplasm-lipid particle
   oleoyl-CoA [cytoplasm] ⇌ oleoyl-CoA [lipid particle]

14. glycerol 3-phosphate transport, cytoplasm-lipid particle
   glycerol 3-phosphate [cytoplasm] ⇌ glycerol 3-phosphate [lipid particle]

15. dihydroxyacetone phosphate transport, cytoplasm-lipid particle
   dihydroxyacetone phosphate [cytoplasm] ⇌ dihydroxyacetone phosphate [lipid particle]

16. NADPH transport, cytoplasm-lipid particle
   NADPH [cytoplasm] ⇌ NADPH [lipid particle]

17. NADP(+) transport, cytoplasm-lipid particle
   NADP(+) [cytoplasm] ⇌ NADP(+) [lipid particle]

18. ATP transport, cytoplasm-lipid particle
   ATP [cytoplasm] ⇌ ATP [lipid particle]

19. AMP transport, cytoplasm-lipid particle
   AMP [cytoplasm] ⇌ AMP [lipid particle]

20. diphosphate transport, cytoplasm-lipid particle
   diphosphate [cytoplasm] ⇌ diphosphate [lipid particle]

21. H2O transport, cytoplasm-lipid particle
   H2O [cytoplasm] ⇌ H2O [lipid particle]

22. glycerol transport, lipid particle-cytoplasm
   glycerol [lipid particle] ⇌ glycerol [cytoplasm]

23. docosanoyl-CoA transport, lipid particle-cytoplasm
   docosanoyl-CoA [lipid particle] ⇌ docosanoyl-CoA [cytoplasm]

24. tetracosanoyl-CoA transport, lipid particle-cytoplasm
   tetracosanoyl-CoA [lipid particle] ⇌ tetracosanoyl-CoA [cytoplasm]

25. hexacosanoyl-CoA transport, lipid particle-cytoplasm
   hexacosanoyl-CoA [lipid particle] ⇌ hexacosanoyl-CoA [cytoplasm]

26. diglyceride transport, cytoplasm-lipid particle
   diglyceride [cytoplasm] ⇌ diglyceride [lipid particle]

27. linoleoyl-CoA transport, cytoplasm-lipid particle
   linoleoyl-CoA [cytoplasm] ⇌ linoleoyl-CoA [lipid particle]

28. octadecenoate (n-C18:1) transport
   linoleate [cytoplasm] ⇌ linoleate [lipid particle]

Subsystem: Transport, lipid particle